# Amino sugar and nucleotide sugar metabolism - Pseudomonas sp. NyZ201
KEGG pathway psny00520
Organism: Pseudomonas sp. NyZ201 (Prokaryotes > Bacteria > other Gammaproteobacteria > Pseudomonas)
Projected from a reference pathway through KEGG orthologs, so not all of it need apply to this organism.
Only part of this genome's gene assignments is listed here.
Class: Metabolism > Glycan biosynthesis and metabolism

UDP-MurNAc biosynthesis, Fru-6P => UDP-MurNAc (module M00995, complete in this genome):
Step 1: D-Fructose 6-phosphate => D-Glucosamine 6-phosphate. L-Glutamine + D-Fructose 6-phosphate <=> L-Glutamate + D-Glucosamine 6-phosphate (R00768, EC 2.6.1.16). Catalysed by glutamine---fructose-6-phosphate transaminase (isomerizing): glmS (ACPFMA_28515).
Step 2: D-Glucosamine 6-phosphate <=> alpha-D-Glucosamine 1-phosphate. Reaction R02060.
Step 3: alpha-D-Glucosamine 1-phosphate => N-Acetyl-alpha-D-glucosamine 1-phosphate. Acetyl-CoA + alpha-D-Glucosamine 1-phosphate <=> CoA + N-Acetyl-alpha-D-glucosamine 1-phosphate (R05332, EC 2.3.1.157). Catalysed by bifunctional UDP-N-acetylglucosamine pyrophosphorylase / glucosamine-1-phosphate N-acetyltransferase: glmU (ACPFMA_28525).
Step 4: N-Acetyl-alpha-D-glucosamine 1-phosphate => UDP-N-acetyl-alpha-D-glucosamine. UTP + N-Acetyl-alpha-D-glucosamine 1-phosphate <=> Diphosphate + UDP-N-acetyl-alpha-D-glucosamine (R00416, EC 2.7.7.23). Catalysed by bifunctional UDP-N-acetylglucosamine pyrophosphorylase / glucosamine-1-phosphate N-acetyltransferase: glmU.
Step 5: UDP-N-acetyl-alpha-D-glucosamine => UDP-N-acetyl-3-(1-carboxyvinyl)-D-glucosamine. Phosphoenolpyruvate + UDP-N-acetyl-alpha-D-glucosamine <=> UDP-N-acetyl-3-(1-carboxyvinyl)-D-glucosamine + Orthophosphate (R00660, EC 2.5.1.7). Catalysed by UDP-N-acetylglucosamine 1-carboxyvinyltransferase: murA (ACPFMA_23595).
Step 6: UDP-N-acetyl-3-(1-carboxyvinyl)-D-glucosamine => UDP-N-acetylmuramate. UDP-N-acetylmuramate + NAD+ <=> UDP-N-acetyl-3-(1-carboxyvinyl)-D-glucosamine + NADH + H+ (R03191, EC 1.3.1.98). Catalysed by UDP-N-acetylmuramate dehydrogenase: murB (ACPFMA_08000). Alternatively: UDP-N-acetylmuramate + NADP+ <=> UDP-N-acetyl-3-(1-carboxyvinyl)-D-glucosamine + NADPH + H+ (R03192, EC 1.3.1.98). Catalysed by UDP-N-acetylmuramate dehydrogenase: murB.

UDP-Glc biosynthesis, Glc => UDP-Glc (module M00549, complete in this genome):
Step 1: alpha-D-Glucose => alpha-D-Glucose 6-phosphate. Reaction R01786 or R02189.
Step 2: alpha-D-Glucose 6-phosphate <=> D-Glucose 1-phosphate. D-Glucose 1-phosphate <=> alpha-D-Glucose 6-phosphate (R00959, EC 5.4.2.2). Catalysed by phosphoglucomutase: pgm (ACPFMA_13540).
Step 3: D-Glucose 1-phosphate <=> UDP-glucose. UTP + D-Glucose 1-phosphate <=> Diphosphate + UDP-glucose (R00289, EC 2.7.7.9). Catalysed by UTP--glucose-1-phosphate uridylyltransferase: galU (ACPFMA_16430).

GDP-Man biosynthesis, Fru-6P => GDP-Man (module M01000, partly present):
Step 1: D-Fructose 6-phosphate <=> D-Mannose 6-phosphate. D-Mannose 6-phosphate <=> D-Fructose 6-phosphate (R00772, EC 5.3.1.8). Catalysed by mannose-1-phosphate guanylyltransferase / mannose-6-phosphate isomerase: ACPFMA_05010.
Step 2: D-Mannose 6-phosphate <=> D-Mannose 1-phosphate. Reaction R01818.
Step 3: D-Mannose 1-phosphate <=> GDP-mannose. GTP + D-Mannose 1-phosphate <=> Diphosphate + GDP-mannose (R00885, EC 2.7.7.13). Catalysed by mannose-1-phosphate guanylyltransferase / mannose-6-phosphate isomerase: ACPFMA_05010.

Further reactions:
N-Acetylmuramic acid 6-phosphate => N-Acetylmuramate. N-Acetylmuramic acid 6-phosphate + H2O <=> N-Acetylmuramate + Orthophosphate (R11785, EC 3.1.3.105). Catalysed by N-acetyl-D-muramate 6-phosphate phosphatase: mupP (ACPFMA_07410).
UDP-glucuronate <=> UDP-D-galacturonate (R01385, EC 5.1.3.6). Catalysed by UDP-glucuronate 4-epimerase: ACPFMA_13525.
UDP-N-acetyl-alpha-D-glucosamine <=> UDP-N-acetyl-D-galactosamine (R00418, EC 5.1.3.7). Catalysed by UDP-N-acetylglucosamine/UDP-N-acetyl-alpha-D-glucosaminouronate 4-epimerase: ACPFMA_07480.
UDP-N-acetyl-alpha-D-glucosamine <=> UDP-N-acetyl-D-mannosamine (R00420, EC 5.1.3.14). Catalysed by UDP-N-acetylglucosamine 2-epimerase (non-hydrolysing): wecB (ACPFMA_13855).
Chitobiose => N-Acetyl-D-glucosamine. Chitobiose + H2O <=> 2 N-Acetyl-D-glucosamine (R00022, EC 3.2.1.52). Catalysed by beta-N-acetylhexosaminidase: nagZ (ACPFMA_08910).
alpha-D-Glucose 6-phosphate <=> beta-D-Fructose 6-phosphate (R02740, EC 5.3.1.9). Catalysed by glucose-6-phosphate isomerase: pgi (ACPFMA_04170).
alpha-D-Glucose 6-phosphate <=> D-Fructose 6-phosphate (R13199, EC 5.3.1.9). Catalysed by glucose-6-phosphate isomerase: pgi.
D-Glucose 1-phosphate <=> CDP-glucose. CTP + D-Glucose 1-phosphate <=> Diphosphate + CDP-glucose (R00956, EC 2.7.7.33). Catalysed by glucose-1-phosphate cytidylyltransferase: rfbF (ACPFMA_19910).

Modules complete in this genome:
UDP-Glc biosynthesis, Glc => UDP-Glc (M00549)
UDP-GlcNAc biosynthesis, prokaryotes, Fru-6P => UDP-GlcNAc (M00909)
UDP-MurNAc biosynthesis, Fru-6P => UDP-MurNAc (M00995)
UDP-GlcA/GalA biosynthesis, UDP-Glc => UDP-GlcA => UDP-GalA (M00999)
UDP-MurNAc biosynthesis, anhMurNAc => UDP-MurNAc (M00996)
